Lactobacillus plantarum strain dm (Tjmoutinho/Lactobacillus): Terpenoid backbone biosynthesis
Organism: Lactiplantibacillus plantarum
9 reactions and 13 genes.
The model file names no subsystems; reactions are grouped by the subsystem or pathway that their identifiers have in BiGG, VMH, KEGG or MetaCyc, so a group may be only a fragment of its pathway.

1. ATP:(R)-mevalonate 5-phosphotransferase, EC 2.7.1.36
   ATP + Mevalonic acid ⇌ ADP + H+ + 5-phosphomevalonate  (cytosol)
   Genes: 1590_._552_._peg_._567 or (1590_._552_._peg_._2080 or 1590_._552_._peg_._2307 or 1590_._552_._peg_._2645)

2. ATP:(R)-5-phosphomevalonate phosphotransferase, EC 2.7.4.2
   ATP + H+ + 5-phosphomevalonate ⇌ ADP + 5-diphosphomevalonate  (cytosol)
   Genes: 1590_._552_._peg_._565

3. ATP:(R)-5-diphosphomevalonate carboxy-lyase (adding ATP; isopentenyl-diphosphate-forming), EC 4.1.1.33
   ATP + 5-diphosphomevalonate → ADP + Phosphate + CO2 + Isopentenyldiphosphate  (cytosol)
   Genes: 1590_._552_._peg_._566

4. trans,trans-Farnesyl-diphosphate:isopentenyl-diphosphate farnesyltranstransferase, EC 2.5.1.29
   Isopentenyldiphosphate + Farnesyldiphosphate → PPi + H+ + Geranylgeranyl diphosphate  (cytosol)
   Genes: (1590_._552_._peg_._1224 or 1590_._552_._peg_._1340) or 1590_._552_._peg_._1339

5. Isopentenyl-diphosphate delta3-delta2-isomerase, EC 5.3.3.2
   Isopentenyldiphosphate ⇌ DMAPP  (cytosol)
   Genes: 1590_._552_._peg_._564

6. Dimethylallyl-diphosphate:isopentenyl-diphosphate, EC 2.5.1.1
   Isopentenyldiphosphate + DMAPP → PPi + H+ + Geranyldiphosphate  (cytosol)
   Genes: 1590_._552_._peg_._443

7. Geranyl-diphosphate:isopentenyl-diphosphate geranyltrans-transferase, EC 2.5.1.10
   Isopentenyldiphosphate + Geranyldiphosphate → PPi + H+ + Farnesyldiphosphate  (cytosol)
   Genes: 1590_._552_._peg_._443 or 1590_._552_._peg_._443

8. Undecaprenyl diphosphate synthase, EC 2.5.1.31
   8 Isopentenyldiphosphate + Farnesyldiphosphate ⇌ 8 PPi + 8 H+ + Bactoprenyl diphosphate  (cytosol)
   Genes: 1590_._552_._peg_._825

9. (R)-Mevalonate:NAD+ oxidoreductase (CoA-acetylating), EC 1.1.1.88
   2 NAD + CoA + Mevalonic acid ⇌ 2 NADH + 2 H+ + HMG-CoA  (cytosol)
   Genes: 1590_._552_._peg_._1843